S55_minglc_871_04-11-2021 (andreas-wagner-uzh/community-assembly-2022): Phenylpropanoid biosynthesis
Organism: an organism or community that the file does not name
4 reactions.
The model file names no subsystems; reactions are grouped by the subsystem or pathway that their identifiers have in BiGG, VMH, KEGG or MetaCyc, so a group may be only a fragment of its pathway.

1. 2-Aminomuconate aminohydrolase
   NADPH + H+ + Sinapoyl-CoA → NADP + CoA + Sinapaldehyde  (cytosol)

2. sinapoyl aldehyde:NADP oxidoreductase
   H2O + NADP + Sinapaldehyde → NADPH + H+ + Sinapate  (cytosol)

3. S-Adenosyl-L-methionine:3,4-dihydroxy-trans-cinnamate
   S-Adenosyl-L-methionine + Caffeate → S-Adenosyl-homocysteine + Ferulate  (cytosol)

4. p-coumaroyl-CoA:quinate hydroxycinnamoyltransferase
   4-Coumaroyl-CoA + quin → CoA + p-Coumaroyl quinic acid  (cytosol)